AGORA2 Enterococcus faecium UAA723: Galactose metabolism
Organism: Enterococcus faecium UAA723
10 reactions and 9 genes.

1. 6-phospho-beta-galactosidase (6PGALSZ), EC 3.2.1.85
   Water + Lactose 6-phosphate <-> 6-Phospho-D-galactose + D-glucose  (cytosol)

2. 6-phospho-beta-galactosidase (6PGALSZ2i), EC 3.2.1.85
   Water + Lactose 6-phosphate <-> 6-Phospho-D-galactose + beta D-glucose  (cytosol)
   Genes: SKG_RS03630
   MetaNetX MNXR59466

3. galactose-6-phosphate isomerase (GAL6PI), EC 5.3.1.26
   6-Phospho-D-galactose <-> D-Tagatose 6-phosphate  (cytosol)
   MetaNetX MNXR55526

4. b-galactosidase (LACZ), EC 3.2.1.23
   Water + Lactose -> D-Galactose + D-glucose  (cytosol)
   Genes: SKG_RS13280 or SKG_RS13285
   MetaNetX MNXR93705

5. Galactokinase (GALK), EC 2.7.1.6
   ATP + D-Galactose -> ADP + D-galactopyranose 1-phosphate + proton  (cytosol)
   Genes: SKG_RS08515
   MetaNetX MNXR32659

6. Galactose-1-Phosphate Uridylyltransferase (GALT), EC 2.7.7.10, 2.7.7.64
   D-galactopyranose 1-phosphate + proton + UTP <-> Diphosphate + UDP-D-galactose(2-)  (cytosol)
   Genes: SKG_RS12770
   Rhea 14212; KEGG R00502; MetaNetX MNXR100014

7. UDPglucose 4-Epimerase (UDPG4E), EC 5.1.3.2
   UDPglucose <-> UDP-D-galactose(2-)  (cytosol)
   Genes: SKG_RS12125 or SKG_RS12765
   KEGG R00291; MetaNetX MNXR105057

8. UDPglucose-Hexose-1-Phosphate Uridylyltransferase (UGLT), EC 2.7.7.12
   D-galactopyranose 1-phosphate + UDPglucose <-> D-Glucose 1-phosphate + UDP-D-galactose(2-)  (cytosol)
   KEGG R00955; MetaNetX MNXR105090

9. UTP-Glucose-1-Phosphate Uridylyltransferase (GALU), EC 2.7.7.9
   D-Glucose 1-phosphate + proton + UTP <-> Diphosphate + UDPglucose  (cytosol)
   Genes: SKG_RS07880 or SKG_RS10110
   MetaNetX MNXR69105

10. Tagatose-bisphosphate aldolase (TGBPA), EC 4.1.2.40
   D-Tagatose 1,6-biphosphate <-> Dihydroxyacetone phosphate + Glyceraldehyde 3-phosphate  (cytosol)
   MetaNetX MNXR51075

Genes: SKG_RS03630, SKG_RS08515, SKG_RS12770, SKG_RS07880, SKG_RS10110, SKG_RS13280, SKG_RS13285, SKG_RS12125, SKG_RS12765